De Novo Triacylglycerol Biosynthesis TG(15:0/16:1(9Z)/18:0) (SMP0073547, PW074563)

Organism: Bos taurus
Category: Metabolite Pathway / Metabolic
Propagated by homology from SMP0017129

Description
A triglyceride (TG, triacylglycerol, TAG, or triacylglyceride) is an ester derived from glycerol and three fatty acids. Triglycerides are the main constituents of body fat in humans and other animals, as well as vegetable fat. They are also present in the blood to enable the bidirectional transference of adipose fat and blood glucose from the liver, and are a major component of human skin oils (Wikipedia). De novo biosynthesis of triglycerides is also known as the phosphatidic acid pathway, and it is mainly associated with the liver and adipose tissue. All membrane-localized enzymes are coloured dark green in the image. First, dihydroxyacetone phosphate (or glycerone phosphate) from glycolysis is used by the cytosolic enzyme glycerol-3-phosphate dehydrogenase [NAD(+)] to synthesize sn-glycerol 3-phosphate. Second, the mitochondrial outer membrane enzyme glycerol-3-phosphate acyltransferase esterifies an acyl-group to the sn-1 position of sn-glycerol 3-phosphate to form 1-acyl-sn-glycerol 3-phosphate (lysophosphatidic acid or LPA). The next three steps are localized to the endoplasmic reticulum membrane. The enzyme 1-acyl-sn-glycerol-3-phosphate acyltransferase converts LPA into phosphatidic acid (1,2-diacyl-sn-glycerol 3-phosphate) by esterifying an acyl-group to the sn-2 position of the glycerol backbone. Next, magnesium-dependent phosphatidate phosphatase catalyzes the conversion of phosphatidic acid into diacylglycerol. Last, the enzyme diacylglycerol O-acyltransferase synthesizes triacylglycerol from diacylglycerol and a fatty acyl-CoA.

Reactions
1. NADH + Dihydroxyacetone phosphate + Hydrogen Ion => NAD + Glycerol 3-phosphate; catalysed by Glycerol-3-phosphate dehydrogenase [NAD(+)], cytoplasmic (GPD1)
2. Pentadecanoyl-CoA + Glycerol 3-phosphate => Coenzyme A + LPA(15:0/0:0); catalysed by Dihydroxyacetone phosphate acyltransferase (GNPAT)
3. Transport: LPA(15:0/0:0) [Mitochondrial Outer Membrane] => LPA(15:0/0:0) [Endoplasmic Reticulum Membrane]
4. LPA(15:0/0:0) + Palmitoleyl-CoA => Coenzyme A + PA(15:0/16:1(9Z)); catalysed by 1-acyl-sn-glycerol-3-phosphate acyltransferase alpha (AGPAT1)
5. Water + PA(15:0/16:1(9Z)) => DG(15:0/16:1(9Z)/0:0) + Phosphate; catalysed by Lipin 1 (LPIN1)
6. Stearoyl-CoA + DG(15:0/16:1(9Z)/0:0) => TG(15:0/16:1(9Z)/18:0) + Coenzyme A; catalysed by Diacylglycerol O-acyltransferase 1 (DGAT1)

Linked pathways
Glycolysis via Dihydroxyacetone phosphate

Proteins
Glycerol-3-phosphate dehydrogenase [NAD(+)], cytoplasmic (GPD1, Q5EA88); Dihydroxyacetone phosphate acyltransferase (GNPAT, A4IF87); Lipin 1 (LPIN1, E1BPE8); Diacylglycerol O-acyltransferase 1 (DGAT1, Q8MK44); 1-acyl-sn-glycerol-3-phosphate acyltransferase alpha (AGPAT1, Q95JH2)

Metabolites
Coenzyme A; DG(15:0/16:1(9Z)/0:0); Dihydroxyacetone phosphate; Glycerol 3-phosphate; Hydrogen Ion; LPA(15:0/0:0); NAD; NADH; PA(15:0/16:1(9Z)); Palmitoleyl-CoA; Pentadecanoyl-CoA; Phosphate; Stearoyl-CoA; TG(15:0/16:1(9Z)/18:0); Water

References
PMID 8944226, PMID 16305752, PMID 11860120, PMID 19393038, PMID 11827942, PMID 12077321